dopamine degradation in an organism or community that the file does not name
Subsystem of Fischerella-sp-NIES-3754 (paromita98/RECONSTRUCTION-OF-GENOME-SCALE-METABOLIC-MODEL), a genome-scale metabolic model of an organism or community that the file does not name. It holds 51 reactions and 9 genes.

1. 2,5-dioxopentanoate:NADP+ 5-oxidoreductase, EC 1.2.1.26
   H2O + NADP + 2,5-Dioxopentanoate ⇌ 2 H+ + 2-Oxoglutarate + NADPH  (cytosol)
   Genes: NZ_AP017305_1_109127_107763 or NZ_AP017305_1_1502088_1500733 or NZ_AP017305_1_2874646_2876088 or NZ_AP017305_1_5547849_5546341 or NZ_AP017305_1_5583304_5581871

2. Acetaldehyde:NAD+ oxidoreductase, EC 1.2.1.3, 1.1.1.70
   H2O + NAD + Acetaldehyde → 2 H+ + NADH + Acetate  (cytosol)
   Genes: NZ_AP017305_1_109127_107772 or NZ_AP017305_1_1502088_1500733 or NZ_AP017305_1_2874649_2876100 or NZ_AP017305_1_5547849_5546341 or NZ_AP017305_1_5583298_5581862

3. S-Adenosyl-L-methionine:catechol O-methyltransferase, EC 2.1.1.6
   S-Adenosyl-L-methionine + Catechol ⇌ H+ + S-Adenosyl-homocysteine + Guaiacol  (cytosol)

4. S-Adenosyl-L-methionine:catechol O-methyltransferase, EC 2.1.1.6
   S-Adenosyl-L-methionine + Arterenol ⇌ H+ + S-Adenosyl-homocysteine + L-Normetanephrine  (cytosol)

5. S-Adenosyl-L-methionine:catechol O-methyltransferase, EC 2.1.1.6
   S-Adenosyl-L-methionine + L-Adrenaline ⇌ H+ + S-Adenosyl-homocysteine + L-Metanephrine  (cytosol)

6. S-Adenosyl-L-methionine:catechol O-methyltransferase, EC 2.1.1.6
   S-Adenosyl-L-methionine + Homoprotocatechuate ⇌ H+ + S-Adenosyl-homocysteine + Homovanillate  (cytosol)

7. S-Adenosyl-L-methionine:catechol O-methyltransferase, EC 2.1.1.6
   S-Adenosyl-L-methionine + Dopamine ⇌ H+ + S-Adenosyl-homocysteine + 3-Methoxytyramine  (cytosol)

8. S-adenosyl-L-methionine:2-Hydroxyestrone O-methyltransferase, EC 2.1.1.6
   S-Adenosyl-L-methionine + 2-Hydroxyestrone ⇌ H+ + S-Adenosyl-homocysteine + 2-Methoxyestrone  (cytosol)

9. rxn03260, EC 2.1.1.6
   S-Adenosyl-L-methionine + 2-OH-Estradiol ⇌ H+ + S-Adenosyl-homocysteine + 2-Methoxyestradiol-17beta  (cytosol)

10. S-Adenosyl-L-methionine:catechol O-methyltransferase, EC 2.1.1.6
   S-Adenosyl-L-methionine + 3,4-Dihydroxyphenylethyleneglycol ⇌ H+ + S-Adenosyl-homocysteine + 3-Methoxy-4-hydroxyphenylethyleneglycol  (cytosol)

11. S-Adenosyl-L-methionine:catechol O-methyltransferase, EC 2.1.1.6
   S-Adenosyl-L-methionine + Dihydroxymandelic acid ⇌ H+ + S-Adenosyl-homocysteine + Vanillylmandelic acid  (cytosol)

12. 3-Methoxy-4-hydroxyphenylglycolaldehyde:NAD+ oxidoreductase, EC 1.2.1.3, 1.1.1.70
   H2O + NAD + 3-Methoxy-4-hydroxyphenylglycolaldehyde ⇌ 2 H+ + NADH + Vanillylmandelic acid  (cytosol)
   Genes: NZ_AP017305_1_109127_107772 or NZ_AP017305_1_1502088_1500733 or NZ_AP017305_1_2874649_2876100 or NZ_AP017305_1_5547849_5546341 or NZ_AP017305_1_5583298_5581862

13. 3-Methoxytyramine:oxygen oxidoreductase (deaminating) (copper-containing), EC 1.4.3.4, 1.4.3.9
   H2O + O2 + 3-Methoxytyramine → H2O2 + NH3 + 3-Methoxy-4-hydroxyphenylacetaldehyde  (cytosol)

14. L-Metanephrine:oxygen oxidoreductase (deaminating) (flavin-containing), EC 1.4.3.4, 1.4.3.9
   H2O + O2 + L-Metanephrine → H2O2 + Methanamine + 3-Methoxy-4-hydroxyphenylglycolaldehyde  (cytosol)

15. L-Normetanephrine:oxygen oxidoreductase (deaminating) (copper-containing), EC 1.4.3.4, 1.4.3.9
   H2O + O2 + L-Normetanephrine → H2O2 + NH3 + 3-Methoxy-4-hydroxyphenylglycolaldehyde  (cytosol)

16. 3-aminopropanal:NAD+ oxidoreductase, EC 1.2.1.3, 1.1.1.70
   2 H+ + NADH + beta-Alanine ⇌ H2O + NAD + 3-Aminopropanal  (cytosol)
   Genes: NZ_AP017305_1_109127_107772 or NZ_AP017305_1_1502088_1500733 or NZ_AP017305_1_2874649_2876100 or NZ_AP017305_1_5547849_5546341 or NZ_AP017305_1_5583298_5581862

17. D-Glyceraldehyde:NAD+ oxidoreductase, EC 1.2.1.3, 1.1.1.70
   H2O + NAD + D-Glyceraldehyde → 2 H+ + NADH + Glycerate  (cytosol)
   Genes: NZ_AP017305_1_109127_107772 or NZ_AP017305_1_1502088_1500733 or NZ_AP017305_1_2874649_2876100 or NZ_AP017305_1_5547849_5546341 or NZ_AP017305_1_5583304_5581871

18. 4-Aminobutyraldehyde:NAD+ oxidoreductase, EC 1.2.1.3, 1.1.1.70
   H2O + NADP + 4-Aminobutanal → 2 H+ + NADPH + GABA  (cytosol)
   Genes: NZ_AP017305_1_109127_107772 or NZ_AP017305_1_1502088_1500733 or NZ_AP017305_1_2874649_2876100 or NZ_AP017305_1_5547849_5546341 or NZ_AP017305_1_5583304_5581871

19. Tryptamine:oxygen oxidoreductase(deaminating)(flavin-containing), EC 1.4.3.4, 1.4.3.9
   H2O + O2 + Tryptamine → H2O2 + NH3 + Indoleacetaldehyde  (cytosol)

20. Indole-3-acetaldehyde:NAD+ oxidoreductase, EC 1.2.1.3, 1.1.1.70
   H2O + NAD + Indoleacetaldehyde ⇌ 2 H+ + NADH + Indoleacetate  (cytosol)
   Genes: NZ_AP017305_1_109127_107772 or NZ_AP017305_1_1502088_1500733 or NZ_AP017305_1_2874649_2876100 or NZ_AP017305_1_5547849_5546341 or NZ_AP017305_1_5583304_5581871

21. Tyramine:oxygen oxidoreductase(deaminating)(flavin-containing), EC 1.4.3.4, 1.4.3.9
   H2O + O2 + Tyramine → H2O2 + NH3 + 4-Hydroxyphenylacetaldehyde  (cytosol)

22. Aminoacetone:oxygen oxidoreductase(deaminating)(flavin-containing), EC 1.4.3.4, 1.4.3.9
   H2O + O2 + Aminoacetone → H2O2 + NH3 + 2-Oxopropanal  (cytosol)

23. 4-[(1R)-2-Amino-1-hydroxyethyl]-1,2-benzenediol:oxygen oxidoreductase(deaminating)(flavin-containing), EC 1.4.3.4, 1.4.3.9
   H2O + O2 + Arterenol → H2O2 + NH3 + 3,4-Dihydroxymandelaldehyde  (cytosol)

24. 3,4-Dihydroxymandelaldehyde:NAD+ oxidoreductase, EC 1.2.1.3, 1.1.1.70
   H2O + NAD + 3,4-Dihydroxymandelaldehyde ⇌ 2 H+ + NADH + Dihydroxymandelic acid  (cytosol)
   Genes: NZ_AP017305_1_109127_107772 or NZ_AP017305_1_1502088_1500733 or NZ_AP017305_1_2874649_2876100 or NZ_AP017305_1_5547849_5546341 or NZ_AP017305_1_5583298_5581862

25. 4-aminobutanal:NAD+ 1-oxidoreductase, EC 1.2.1.3, 1.1.1.70
   H2O + NAD + 4-Aminobutanal → 2 H+ + NADH + GABA  (cytosol)
   Genes: NZ_AP017305_1_109127_107772 or NZ_AP017305_1_1502088_1500733 or NZ_AP017305_1_2874649_2876100 or NZ_AP017305_1_5547849_5546341 or NZ_AP017305_1_5583304_5581871

26. Phenethylamine:oxygen oxidoreductase (deaminating), EC 1.4.3.4, 1.4.3.9
   H2O + O2 + Phenethylamine → H2O2 + NH3 + alpha-Tolualdehyde  (cytosol)

27. 5-Hydroxytryptamine:oxygen oxidoreductase(deaminating)(flavin-containing), EC 1.4.3.4, 1.4.3.9
   H2O + O2 + Serotonin → H2O2 + NH3 + 5-Hydroxyindoleacetaldehyde  (cytosol)

28. 5-Hydroxyindoleacetaldehyde:NAD+ oxidoreductase, EC 1.2.1.3, 1.1.1.70
   H2O + NAD + 5-Hydroxyindoleacetaldehyde ⇌ 2 H+ + NADH + 5-Hydroxyindoleacetate  (cytosol)
   Genes: NZ_AP017305_1_109127_107772 or NZ_AP017305_1_1502088_1500733 or NZ_AP017305_1_2874649_2876100 or NZ_AP017305_1_5547849_5546341 or NZ_AP017305_1_5583304_5581871

29. 4-[(1R)-1-Hydroxy-2-(methylamino)ethyl]-1,2-benzenediol:oxygen oxidoreductase(deaminating)(flavin-containing), EC 1.4.3.4, 1.4.3.9
   H2O + O2 + L-Adrenaline → H2O2 + 3,4-Dihydroxymandelaldehyde + Methanamine  (cytosol)

30. 2-Propyn-1-al:NAD+ oxidoreductase, EC 1.2.1.3, 1.1.1.70
   H2O + NAD + 2-Propyn-1-al ⇌ 2 H+ + NADH + Propynoate  (cytosol)
   Genes: NZ_AP017305_1_109127_107772 or NZ_AP017305_1_1502088_1500733 or NZ_AP017305_1_2874649_2876100 or NZ_AP017305_1_5547849_5546341 or NZ_AP017305_1_5583304_5581871

31. D-Glucuronolactone:NAD+ oxidoreductase, EC 1.2.1.3, 1.1.1.70
   2 H2O + NAD + Glucurone → 3 H+ + NADH + D-Glucarate  (cytosol)
   Genes: NZ_AP017305_1_109127_107772 or NZ_AP017305_1_1502088_1500733 or NZ_AP017305_1_2874649_2876100 or NZ_AP017305_1_5547849_5546341 or NZ_AP017305_1_5583304_5581871

32. 4-Trimethylammoniobutanal:NAD+ 1-oxidoreductase, EC 1.2.1.3, 1.1.1.70
   H2O + NAD + 4-Trimethylammoniobutanal ⇌ 2 H+ + NADH + gamma-butyrobetaine  (cytosol)
   Genes: NZ_AP017305_1_109127_107763 or NZ_AP017305_1_1502088_1500733 or NZ_AP017305_1_2874649_2876100 or NZ_AP017305_1_5547849_5546341 or NZ_AP017305_1_5583298_5581862

33. (S)-Methylmalonate semialdehyde:NAD+ oxidoreductase, EC 1.2.1.3, 1.1.1.70
   H2O + NAD + 3-Oxo-2-methylpropanoate ⇌ 2 H+ + NADH + Methylmalonate  (cytosol)
   Genes: NZ_AP017305_1_109127_107772 or NZ_AP017305_1_1502088_1500733 or NZ_AP017305_1_2874649_2876100 or NZ_AP017305_1_5547849_5546341 or NZ_AP017305_1_5583304_5581871

34. N-Acetylputrescine:oxygen oxidoreductase(deaminating)(flavin-containing), EC 1.4.3.4, 1.4.3.9
   H2O + O2 + N-Acetylputrescine → H2O2 + NH3 + N4-Acetylaminobutanal  (cytosol)

35. N4-Acetylaminobutanal:NAD+ oxidoreductase, EC 1.2.1.3, 1.1.1.70
   H2O + NAD + N4-Acetylaminobutanal ⇌ 2 H+ + NADH + 4-Acetamidobutanoate  (cytosol)
   Genes: NZ_AP017305_1_109127_107772 or NZ_AP017305_1_1502088_1500733 or NZ_AP017305_1_2874649_2876100 or NZ_AP017305_1_5547849_5546341 or NZ_AP017305_1_5583304_5581871

36. Imidazole acetaldehyde:NAD+ oxidoreductase, EC 1.2.1.3, 1.1.1.70
   H2O + NAD + Imidazole acetaldehyde ⇌ 2 H+ + NADH + 4-Imidazoleacetate  (cytosol)
   Genes: NZ_AP017305_1_109127_107772 or NZ_AP017305_1_1502088_1500733 or NZ_AP017305_1_2874649_2876100 or NZ_AP017305_1_5547849_5546341 or NZ_AP017305_1_5583304_5581871

37. 4-(2-Aminoethyl)-1,2-benzenediol:oxygen oxidoreductase(deaminating)(flavin-containing), EC 1.4.3.4, 1.4.3.9
   H2O + O2 + Dopamine → H2O2 + NH3 + Protocatechuatealdehyde  (cytosol)

38. 3,4-Dihydroxyphenylacetaldehyde:NAD+ oxidoreductase, EC 1.2.1.3, 1.1.1.70
   H2O + NAD + Protocatechuatealdehyde ⇌ 2 H+ + NADH + Homoprotocatechuate  (cytosol)
   Genes: NZ_AP017305_1_109127_107772 or NZ_AP017305_1_1502088_1500733 or NZ_AP017305_1_2874649_2876100 or NZ_AP017305_1_5547849_5546341 or NZ_AP017305_1_5583292_5581853

39. 3alpha,7alpha-Dihydroxy-5beta-cholestan-26-al:NAD+ oxidoreductase, EC 1.2.1.3, 1.1.1.70
   H2O + NAD + 3alpha,7alpha-Dihydroxy-5beta-cholestan-26-al ⇌ 2 H+ + NADH + 3alpha,7alpha-Dihydroxy-5beta-cholestanate  (cytosol)
   Genes: NZ_AP017305_1_109127_107772 or NZ_AP017305_1_1502088_1500733 or NZ_AP017305_1_2874649_2876100 or NZ_AP017305_1_5547849_5546341 or NZ_AP017305_1_5583304_5581871

40. N-Methylhistamine:oxygen oxidoreductase (deaminating) (copper-containing), EC 1.4.3.4, 1.4.3.9
   H2O + O2 + 3-Methylhistamine → H2O2 + NH3 + Methylimidazoleacetaldehyde  (cytosol)

41. 3-Hydroxykynurenamine:oxygen oxidoreductase(deaminating)(flavin-containing), EC 1.4.3.4, 1.4.3.9
   O2 + 3-Hydroxykynurenamine → H2O2 + NH3 + Quinoline-4,8-diol  (cytosol)

42. 5-Hydroxykynurenamine:oxygen oxidoreductase(deaminating)(flavin-containing), EC 1.4.3.4, 1.4.3.9
   O2 + 5-Hydroxykynurenamine → H2O2 + NH3 + Quinoline-4,6-diol  (cytosol)

43. Chloroacetaldehyde:NAD+ oxidoreductase, EC 1.2.1.3, 1.1.1.70
   H2O + NAD + 2-Chloroethanal ⇌ 2 H+ + NADH + Chloroacetic acid  (cytosol)
   Genes: NZ_AP017305_1_109127_107772 or NZ_AP017305_1_1502088_1500733 or NZ_AP017305_1_2874649_2876100 or NZ_AP017305_1_5547849_5546341 or NZ_AP017305_1_5583304_5581871

44. Aldehyde:NAD+ oxidoreductase, EC 1.2.1.3, 1.1.1.70
   H2O + NAD + Perillaldehyde ⇌ 2 H+ + NADH + Perillic acid  (cytosol)
   Genes: NZ_AP017305_1_109127_107772 or NZ_AP017305_1_1502088_1500733 or NZ_AP017305_1_2874649_2876100 or NZ_AP017305_1_5547849_5546341 or NZ_AP017305_1_5583304_5581871

45. 3'-Phosphoadenylylsulfate:phenol sulfotransferase, EC 2.8.2.1
   3-phosphoadenylylsulfate + Phenol → H+ + Adenosine 3-5-bisphosphate + Arylsulfate  (cytosol)

46. 1-octanal dehydrogenase (NAD+), EC 1.2.1.3, 1.1.1.70
   H2O + NAD + octanal ⇌ 2 H+ + NADH + octanoate  (cytosol)
   Genes: NZ_AP017305_1_109127_107772 or NZ_AP017305_1_1502088_1500733 or NZ_AP017305_1_2874649_2876100 or NZ_AP017305_1_5547849_5546341 or NZ_AP017305_1_5583304_5581871

47. fatty aldehyde dehydrogenase, EC 1.2.1.3, 1.1.1.70
   H2O + NAD + 1-Octanal ⇌ 2 H+ + NADH + octanoate  (cytosol)
   Genes: NZ_AP017305_1_109127_107772 or NZ_AP017305_1_1502088_1500733 or NZ_AP017305_1_2874649_2876100 or NZ_AP017305_1_5547849_5546341 or NZ_AP017305_1_5583304_5581871

48. didemethylcitalopram:oxygen oxidoreductase(deaminating)(flavin-containing), EC 1.4.3.4, 1.4.3.9
   H2O + O2 + Didemethylcitalopram → H2O2 + NH3 + Citalopram aldehyde  (cytosol)

49. Citalopram:oxygen oxidoreductase(deaminating)(flavin-containing), EC 1.4.3.4, 1.4.3.9
   H2O + O2 + Citalopram → H2O2 + Citalopram aldehyde + (CH3)2NH  (cytosol)

50. Demethylcitalopram:oxygen oxidoreductase(deaminating)(flavin-containing), EC 1.4.3.4, 1.4.3.9
   H2O + O2 + Demethylcitalopram → H2O2 + Methanamine + Citalopram aldehyde  (cytosol)

51. 3-Butyn-1-al:NAD+ oxidoreductase, EC 1.2.1.3, 1.1.1.70
   H2O + NAD + 3-Butyn-1-al ⇌ 2 H+ + NADH + 3-Butynoate  (cytosol)
   Genes: NZ_AP017305_1_109127_107772 or NZ_AP017305_1_1502088_1500733 or NZ_AP017305_1_2874649_2876100 or NZ_AP017305_1_5547849_5546341 or NZ_AP017305_1_5583304_5581871